Purine metabolism in an organism or community that the file does not name
Subsystem of SRR9205537.asm1 (Gibbons-Lab/2021_microbiome_course_data), a genome-scale metabolic model of an organism or community that the file does not name. It holds 8 reactions and 5 genes.
The model file names no subsystems; reactions are grouped by the subsystem or pathway that their identifiers have in BiGG, VMH, KEGG or MetaCyc, so a group may be only a fragment of its pathway.

- DGDP + H+ + Phosphoenolpyruvate -> DGTP + Pyruvate in the cytosol. DGTP:pyruvate 2-O-phosphotransferase, cytosol (EC 2.7.1.40), encoded by k141_15_57.
- Allantoin [extracellular space] + H+ [extracellular space] -> Allantoin [cytosol] + H+ [cytosol]. Allantoin transport in via proton symport, no gene assigned.
- ADP + ATP + 4 H+ -> P1,P3-Bis(5-adenosyl) triphosphate + Diphosphate in the cytosol. AP3S, encoded by k141_53_208.
- H2O + P1,P3-Bis(5-adenosyl) triphosphate -> ADP + AMP + 5 H+ in the cytosol. TPHAP, no gene assigned.
- ATP + Deoxyguanosine -> ADP + DGMP + H+ in the cytosol. Deoxyguanosine kinase (EC 2.7.1.113, 2.7.1.145, 2.7.1.74), encoded by k141_15_117 or k141_32_161.
- ATP + GTP + 6 H+ -> AMP + PppGpp in the cytosol. GDPDPKE, encoded by k141_32_195.
- H2O + PppGpp -> GTP + 7 H+ + Diphosphate in the cytosol. PPGPPDPE, encoded by k141_32_195.
- DADP + H+ + Phosphoenolpyruvate -> DATP + Pyruvate in the cytosol. DATP:pyruvate O2-phosphotransferase Purine metabolism EC:2.7.1.40, encoded by k141_15_57.

Genes: k141_15_57, k141_53_208, k141_15_117, k141_32_161, k141_32_195